Purine metabolism in Latilactobacillus sakei
Subsystem of Lactobacillus sakei strain RI-394 (Tjmoutinho/Lactobacillus), a genome-scale metabolic model of Latilactobacillus sakei. It holds 52 reactions and 38 genes.
The model file names no subsystems; reactions are grouped by the subsystem or pathway that their identifiers have in BiGG, VMH, KEGG or MetaCyc, so a group may be only a fragment of its pathway.

- H2O + ATP -> ADP + Phosphate + H+ in the cytosol. ATP phosphohydrolase (protein-secreting) (EC 3.6.1.15, 3.6.1.3, 3.6.1.5), encoded by 1599__SBML_DOT%SBML_DOT__peg_._1265 or 1599__SBML_DOT%SBML_DOT__peg_._17.
- H2O + Guanosine 3',5'-bis(diphosphate) -> PPi + GDP in the cytosol. guanosine-3',5'-bis(diphosphate) 3'-diphosphohydrolase (EC 3.1.7.2), encoded by 1599__SBML_DOT%SBML_DOT__peg_._1072.
- ATP + AMP + H+ <-> 2 ADP in the cytosol. ATP:AMP phosphotransferase (EC 2.7.4.3), encoded by 1599__SBML_DOT%SBML_DOT__peg_._687.
- GTP + trdrd -> H2O + dGTP + trdox in the cytosol. 2'-Deoxyguanosine 5'-triphosphate:oxydized-thioredoxin 2'-oxidoreductase (EC 1.17.4.2), encoded by 1599__SBML_DOT%SBML_DOT__peg_._793.
- ATP + Deoxyguanosine <-> ADP + H+ + dGMP in the cytosol. ATP:deoxyguanosine 5'-phosphotransferase (EC 2.7.1.113), encoded by (1599__SBML_DOT%SBML_DOT__peg_._1782 and 1599__SBML_DOT%SBML_DOT__peg_._1782) or 1599__SBML_DOT%SBML_DOT__peg_._1782.
- ATP + H+ + dGMP <-> ADP + dGDP in the cytosol. ATP:(d)GMP phosphotransferase (EC 2.7.4.12, 2.7.4.8), encoded by 1599__SBML_DOT%SBML_DOT__peg_._1552 or 1599__SBML_DOT%SBML_DOT__peg_._1552.
- H2O + Adenosine <-> D-Ribose + Adenine in the cytosol. Adenosine ribohydrolase (EC 3.2.2.1, 3.2.2.7, 3.2.2.8), encoded by 1599__SBML_DOT%SBML_DOT__peg_._1240.
- H2O + Xanthosine <-> D-Ribose + XAN in the cytosol. Xanthosine ribohydrolase (EC 3.2.2.1, 3.2.2.8), encoded by 1599__SBML_DOT%SBML_DOT__peg_._1240.
- H2O + Inosine <-> D-Ribose + HYXN in the cytosol. Inosine ribohydrolase (EC 3.2.2.1, 3.2.2.2, 3.2.2.8), encoded by 1599__SBML_DOT%SBML_DOT__peg_._1240.
- H2O + Guanosine <-> D-Ribose + Guanine in the cytosol. Guanosine ribohydrolase (EC 3.2.2.1, 3.2.2.8), encoded by 1599__SBML_DOT%SBML_DOT__peg_._1240.
- Phosphate + Guanosine <-> Guanine + Ribose 1-phosphate in the cytosol. guanosine:phosphate alpha-D-ribosyltransferase (EC 2.4.2.1, 2.4.2.15), encoded by 1599__SBML_DOT%SBML_DOT__peg_._1012.
- PRPP + Guanine -> PPi + H+ + GMP in the cytosol. GMP:diphosphate 5-phospho-alpha-D-ribosyltransferase (EC 2.4.2.22, 2.4.2.7, 2.4.2.8), encoded by 1599__SBML_DOT%SBML_DOT__peg_._1424.
- NADPH + 2 H+ + GMP -> NADP + NH3 + IMP in the cytosol. inosine-5'-phosphate:NADP+ oxidoreductase (aminating) (EC 1.6.6.8, 1.7.1.7), encoded by 1599__SBML_DOT%SBML_DOT__peg_._1185.
- GTP + L-Aspartate + IMP -> Phosphate + GDP + 2 H+ + Adenylosuccinate in the cytosol. IMP:L-aspartate ligase (GDP-forming) (EC 6.3.4.4), encoded by 1599__SBML_DOT%SBML_DOT__peg_._631.
- Adenylosuccinate <-> AMP + Fumarate in the cytosol. N6-(1,2-dicarboxyethyl)AMP AMP-lyase (fumarate-forming) (EC 4.3.2.2), encoded by (1599__SBML_DOT%SBML_DOT__peg_._1581 or 1599__SBML_DOT%SBML_DOT__peg_._898) or (1599__SBML_DOT%SBML_DOT__peg_._1581 or 1599__SBML_DOT%SBML_DOT__peg_._898).
- SAICAR <-> H+ + Fumarate + AICAR in the cytosol. 1-(5'-Phosphoribosyl)-5-amino-4-(N-succinocarboxamide)-imidazole AMP-lyase (EC 4.3.2.2), encoded by (1599__SBML_DOT%SBML_DOT__peg_._1581 or 1599__SBML_DOT%SBML_DOT__peg_._898) or (1599__SBML_DOT%SBML_DOT__peg_._1581 or 1599__SBML_DOT%SBML_DOT__peg_._898).
- 10-Formyltetrahydrofolate + AICAR <-> Tetrahydrofolate + FAICAR in the cytosol. 10-Formyltetrahydrofolate:5'-phosphoribosyl-5-amino-4-imidazolecarboxamide formyltransferase (EC 2.1.2.3), encoded by 1599__SBML_DOT%SBML_DOT__peg_._1573 and 1599__SBML_DOT%SBML_DOT__peg_._1573.
- 10-Formyltetrahydrofolate + GAR <-> H+ + Tetrahydrofolate + N-Formyl-GAR in the cytosol. 10-Formyltetrahydrofolate:5'-phosphoribosylglycinamide formyltransferase (EC 2.1.2.2), encoded by 1599__SBML_DOT%SBML_DOT__peg_._1574 or 1599__SBML_DOT%SBML_DOT__peg_._1574.
- H2O + ATP + L-Glutamine + N-Formyl-GAR -> ADP + Phosphate + L-Glutamate + H+ + 5'-Phosphoribosylformylglycinamidine in the cytosol. 5'-Phosphoribosylformylglycinamide:L-glutamine amido-ligase (ADP-forming) (EC 6.3.5.3), encoded by 1599__SBML_DOT%SBML_DOT__peg_._1577 and 1599__SBML_DOT%SBML_DOT__peg_._1578 and 1599__SBML_DOT%SBML_DOT__peg_._1579.
- ATP + 5'-Phosphoribosylformylglycinamidine <-> ADP + Phosphate + H+ + AIR in the cytosol. 2-(Formamido)-N1-(5-phosphoribosyl)acetamidine cyclo-ligase (ADP-forming) (EC 6.3.3.1), encoded by 1599__SBML_DOT%SBML_DOT__peg_._1575 or 1599__SBML_DOT%SBML_DOT__peg_._1575.
- H2O + IMP <-> FAICAR in the cytosol. IMP 1,2-hydrolase (decyclizing) (EC 2.1.2.3, 3.5.4.10), encoded by 1599__SBML_DOT%SBML_DOT__peg_._1573 and 1599__SBML_DOT%SBML_DOT__peg_._1573.
- H2O + NAD + IMP <-> NADH + H+ + XMP in the cytosol. IMP:NAD+ oxidoreductase (EC 1.1.1.205), encoded by 1599__SBML_DOT%SBML_DOT__peg_._333.
- ATP + NH3 + XMP -> PPi + AMP + 3 H+ + GMP in the cytosol. Xanthosine-5'-phosphate:ammonia ligase (AMP-forming) (EC 6.3.4.1, 6.3.5.2), no gene assigned.
- ATP + H+ + GMP <-> ADP + GDP in the cytosol. ATP:GMP phosphotransferase (EC 2.7.4.8), encoded by 1599__SBML_DOT%SBML_DOT__peg_._1552 or 1599__SBML_DOT%SBML_DOT__peg_._1552.
- Phosphate + Deoxyguanosine <-> Guanine + deoxyribose-1-phosphate in the cytosol. Deoxyguanosine:orthophosphate ribosyltransferase (EC 2.4.2.1, 2.4.2.4), encoded by 1599__SBML_DOT%SBML_DOT__peg_._1012.
- H2O + H+ + Guanine -> NH3 + XAN in the cytosol. Guanine aminohydrolase (EC 3.5.4.3), encoded by 1599__SBML_DOT%SBML_DOT__peg_._617.
- PRPP + XAN -> PPi + H+ + XMP in the cytosol. XMP:pyrophosphate phosphoribosyltransferase (EC 2.4.2.22, 2.4.2.8), encoded by 1599__SBML_DOT%SBML_DOT__peg_._1424 or 1599__SBML_DOT%SBML_DOT__peg_._896.
- Phosphate + Xanthosine <-> XAN + Ribose 1-phosphate in the cytosol. Xanthosine:orthophosphate ribosyltransferase (EC 2.4.2.-, 2.4.2.1), encoded by 1599__SBML_DOT%SBML_DOT__peg_._1012.
- Phosphate + Inosine <-> HYXN + Ribose 1-phosphate in the cytosol. inosine:phosphate alpha-D-ribosyltransferase (EC 2.4.2.1, 2.4.2.15), encoded by 1599__SBML_DOT%SBML_DOT__peg_._1012.
- PRPP + HYXN -> PPi + H+ + IMP in the cytosol. IMP:diphosphate phospho-D-ribosyltransferase (EC 2.4.2.8), encoded by 1599__SBML_DOT%SBML_DOT__peg_._1424.
- H2O + H+ + Adenine <-> NH3 + HYXN in the cytosol. Adenine aminohydrolase (EC 3.5.4.2), encoded by 1599__SBML_DOT%SBML_DOT__peg_._1712 or 1599__SBML_DOT%SBML_DOT__peg_._615.
- Phosphate + Deoxyinosine <-> HYXN + deoxyribose-1-phosphate in the cytosol. Deoxyinosine:orthophosphate ribosyltransferase (EC 2.4.2.1, 2.4.2.4), encoded by 1599__SBML_DOT%SBML_DOT__peg_._1012.
- Phosphate + Deoxyadenosine <-> Adenine + deoxyribose-1-phosphate in the cytosol. Deoxyadenosine:orthophosphate ribosyltransferase (EC 2.4.2.1), encoded by 1599__SBML_DOT%SBML_DOT__peg_._1012.
- PRPP + Adenine -> PPi + AMP + H+ in the cytosol. AMP:diphosphate phospho-D-ribosyltransferase (EC 2.4.2.7, 2.4.2.8), encoded by 1599__SBML_DOT%SBML_DOT__peg_._530.
- Phosphate + Adenosine <-> Adenine + Ribose 1-phosphate in the cytosol. Adenosine:phosphate alpha-D-ribosyltransferase (EC 2.4.2.1), encoded by 1599__SBML_DOT%SBML_DOT__peg_._1012.
- Phosphate + Urate-3-ribonucleoside <-> Urate + Ribose 1-phosphate in the cytosol. urate-3-ribonucleoside:phosphate D-ribosyltransferase (EC 2.4.2.16), encoded by 1599__SBML_DOT%SBML_DOT__peg_._1008.
- H2O + L-Glutamine + PRPP -> PPi + L-Glutamate + H+ + 5-Phosphoribosylamine in the cytosol. 5-phosphoribosylamine:diphosphate phospho-alpha-D-ribosyltransferase (glutamate-amidating) (EC 2.4.2.14), encoded by 1599__SBML_DOT%SBML_DOT__peg_._1576.
- ATP + Glycine + 5-Phosphoribosylamine -> ADP + Phosphate + H+ + GAR in the cytosol. 5-Phospho-D-ribosylamine:glycine ligase (ADP-forming) (EC 6.3.4.13), encoded by 1599__SBML_DOT%SBML_DOT__peg_._1572.
- ATP + L-Aspartate + 5'-Phosphoribosyl-4-carboxy-5-aminoimidazole -> ADP + Phosphate + H+ + SAICAR in the cytosol. 1-(5-Phosphoribosyl)-5-amino-4-carboxyimidazole:L-aspartate ligase (ADP-forming) (EC 6.3.2.6), encoded by 1599__SBML_DOT%SBML_DOT__peg_._1580 or 1599__SBML_DOT%SBML_DOT__peg_._1575.
- H2O + ADPribose -> AMP + 2 H+ + ribose-5-phosphate in the cytosol. ADPribose ribophosphohydrolase (EC 3.6.1.-, 3.6.1.13, 3.6.1.21), encoded by 1599__SBML_DOT%SBML_DOT__peg_._1035.
- ATP + Deoxyadenosine <-> ADP + H+ + dAMP in the cytosol. ATP:deoxyadenosine 5'-phosphotransferase (EC 2.7.1.76), encoded by 1599__SBML_DOT%SBML_DOT__peg_._1782 and 1599__SBML_DOT%SBML_DOT__peg_._1782.
- ATP + H+ + dAMP <-> ADP + dADP in the cytosol. ATP:dAMP phosphotransferase (EC 2.7.4.11, 2.7.4.3), encoded by 1599__SBML_DOT%SBML_DOT__peg_._687.
- ADP + trdrd -> H2O + dADP + trdox in the cytosol. 2'-Deoxyadenosine 5'-diphosphate:oxidized-thioredoxin 2'-oxidoreductase (EC 1.17.4.1), encoded by 1599__SBML_DOT%SBML_DOT__peg_._1283 and 1599__SBML_DOT%SBML_DOT__peg_._1284 and 1599__SBML_DOT%SBML_DOT__peg_._1522.
- ATP + GTP <-> AMP + 2 H+ + Guanosine 5'-triphosphate,3'-diphosphate in the cytosol. ATP:GTP 3'-diphosphotransferase (EC 2.7.6.5), encoded by 1599__SBML_DOT%SBML_DOT__peg_._1072 or 1599__SBML_DOT%SBML_DOT__peg_._1301.
- ATP + Adenosine <-> ADP + AMP + H+ in the cytosol. ATP:adenosine 5'-phosphotransferase (EC 2.7.1.20, 2.7.1.74), encoded by 1599__SBML_DOT%SBML_DOT__peg_._767.
- GDP + trdrd -> H2O + dGDP + trdox in the cytosol. 2'-Deoxyguanosine 5'-diphosphate:oxidized-thioredoxin 2'-oxidoreductase (EC 1.17.4.1), encoded by 1599__SBML_DOT%SBML_DOT__peg_._1283 and 1599__SBML_DOT%SBML_DOT__peg_._1284 and 1599__SBML_DOT%SBML_DOT__peg_._1522.
- ATP + CO2 + NH3 <-> ADP + 2 H+ + Carbamoylphosphate in the cytosol. ATP:carbamate phosphotransferase (EC 2.7.2.2), encoded by 1599__SBML_DOT%SBML_DOT__peg_._1968.
- H2O + 5-Hydroxyisourate -> H+ + 5-Hydroxy-2-oxo-4-ureido-2,5-dihydro-1H-imidazole-5-carboxylate in the cytosol. 5-Hydroxyisourate amidohydrolase (EC 3.5.2.17), encoded by 1599__SBML_DOT%SBML_DOT__peg_._66.
- 5-Hydroxy-2-oxo-4-ureido-2,5-dihydro-1H-imidazole-5-carboxylate -> CO2 + (R)-Allantoin in the cytosol. rxn04457, no gene assigned.
- H2O + H+ + Deoxyadenosine -> NH3 + Deoxyinosine in the cytosol. Deoxyadenosine aminohydrolase (EC 3.5.4.4), encoded by 1599__SBML_DOT%SBML_DOT__peg_._617.
- H2O + H+ + Adenosine -> NH3 + Inosine in the cytosol. Adenosine aminohydrolase (EC 3.5.4.4), encoded by 1599__SBML_DOT%SBML_DOT__peg_._617.
- ATP + trdrd -> H2O + dATP + trdox in the cytosol. 2'-Deoxyadenosine 5'-triphosphate:oxydized-thioredoxin 2'-oxidoreductase (EC 1.17.4.2), encoded by 1599__SBML_DOT%SBML_DOT__peg_._793.